One subsystem of AGORA2 Escherichia coli CFT073, a genome-scale metabolic model of Escherichia coli CFT073, version 2.01: 4 reactions and 11 genes.

- Geranyl diphosphate + H2O <=> (3R)-Linalool + Diphosphate in the cytosol. geranyl-diphosphate diphosphate-lyase [(3R)-linalool-forming], encoded by C_RS05185 or WP_001295939.1.
- H2O + NAD+ + trans-Citral <=> Geranic acid + 2 H+ + NADH in the cytosol. geranial:NAD+ oxidoreductase, encoded by WP_001289179.1 or C_RS19975 or WP_000799949.1.
- 3-Hydroxy-5-methylhex-4-enoyl-CoA + NAD+ <=> 5-Methyl-3-oxo-4-hexenoyl-CoA + H+ + NADH in the cytosol. 3-hydroxy-5-methylhex-4-enoyl-CoA:NAD+ oxidoreductase, encoded by C_RS13690 or C_RS22640.
- 3-Hydroxy-3-(4-methylpent-3-en-1-yl)glutaryl-CoA <=> 7-Methyl-3-oxo-6-octenoyl-CoA + Acetate in the cytosol. 3-hydroxy-3-(4-methylpent-3-en-1-yl)glutaryl-CoA acetate-lyase, encoded by C_RS18865 or WP_000224707.1 or WP_001149834.1 or C_RS17280.

Subsystem: Geraniol degradation